AGORA2 Bacillus cereus HuB13 1: Propanoate metabolism
Organism: Bacillus cereus HuB13 1
16 reactions and 46 genes.

- 2-Hydroxybutyrate + NAD+ ⇌ 2-Oxobutanoate + H+ + NADH in the cytosol. 2-Hydroxybutyrate:NAD+ Oxidoreductase (EC 1.1.1.27), encoded by WP_000715351.1 or IGG_RS27995 or WP_000820650.1 or IGG_RS28495 or WP_000715321.1 or IGG_RS08925.
- 2-Oxobutanoate + CoA → Formate + Propanoyl-CoA in the cytosol. 2-Oxobutanoate formate lyase (EC 2.3.1.54), encoded by IGG_RS00745.
- H2O + Oxaloacetate + Propanoyl-CoA → 2-methylcitrate(3-) + CoA + H+ in the cytosol. 2-Methylcitrate Synthase (EC 2.3.3.5), encoded by IGG_RS11840 or IGG_RS04300.
- 2-methylcitrate(3-) → (Z)-but-2-ene-1,2,3-tricarboxylate + H2O in the cytosol. 2-methylcitrate dehydratase (EC 4.2.1.79), encoded by IGG_RS11845 or WP_000598123.1.
- (Z)-but-2-ene-1,2,3-tricarboxylate + H2O ⇌ (2S,3R)-3-hydroxybutane-1,2,3-tricarboxylate in the cytosol. 2-Methylisocitrate Dehydratase (EC 4.2.1.99), encoded by IGG_RS21540.
- (2S,3R)-3-hydroxybutane-1,2,3-tricarboxylate ⇌ Pyruvate + Succinate in the cytosol. methylisocitrate lyase (EC 4.1.3.30), encoded by IGG_RS11850 or WP_000312640.1.
- Malonyl-CoA + Pyruvate ⇌ Acetyl-CoA + Oxaloacetate in the cytosol. Malonyl CoA pyruvate carboxytransferase, encoded by WP_000018849.1 or IGG_RS22920.
- (S)-methylmalonyl-CoA(5-) + Pyruvate ⇌ Oxaloacetate + Propanoyl-CoA in the cytosol. S 2 Methyl 3 oxopropanoyl CoA pyruvate carboxyltransferase, encoded by WP_000018849.1 or IGG_RS22920.
- choloyl-CoA(4-) + Propanoyl-CoA ⇌ 3alpha,7alpha,12alpha-trihydroxy-24-oxo-5beta-cholestan-26-oyl-CoA(4-) + CoA in the cytosol. Propanoyl-CoA:acetyl-CoA C-acyltransferase, encoded by WP_001084184.1 or WP_042889013.1.
- phosphate + Propanoyl-CoA → CoA + Propanoyl phosphate in the cytosol. Phosphate acetyltransferase (EC 2.3.1.8), encoded by WP_000067225.1 or IGG_RS30865.
- ADP + Propanoyl phosphate ⇌ ATP + Propionate in the cytosol. Propionate kinase (EC 2.7.2.1), encoded by WP_000034575.1 or IGG_RS26745.
- ATP + CoA + Propionate → ADP + phosphate + Propanoyl-CoA in the cytosol. Acetate Coenzyme A Ligase (ADP-Forming) (EC 6.2.1.13), encoded by unknown gene and IGG_RS26885.
- Acetoacetate + ATP + CoA → Acetoacetyl-CoA + AMP + Diphosphate in the cytosol. Acetoacetyl Coenzyme A:Acetate Coa-Transferase (EC 6.2.1.16), encoded by (IGG_RS14200 or IGG_RS14210 or WP_001055200.1 or IGG_RS04110 or IGG_RS14130 or WP_000980175.1 or WP_000414742.1 or IGG_RS26165 or IGG_RS14100 or IGG_RS14560 or IGG_RS02910 or WP_000281980.1 or IGG_RS21600 or IGG_RS15500 or IGG_RS14175) and IGG_RS16450.
- ATP + H+ + Isobutyrate, 2-Methylpropanoate ⇌ 2-Methylpropanoyl phosphate + ADP in the cytosol. ATP:branched-chain-fatty-acid 1-phosphotransferase, encoded by WP_000692453.1 or WP_000448032.1.
- Homocitrate ⇌ H2O + cis-Homoaconitate (iAF692) in the cytosol. 2-Hydroxybutane-1,2,4-tricarboxylate hydro-lyase, encoded by WP_000877670.1.
- CoA + 3-oxopropanoate + NADP+ ⇌ H+ + Malonyl-CoA + NADPH in the cytosol. 3-Oxopropanoate:NADP+ oxidoreductase (decarboxylating, CoA-acetylating), encoded by IGG_RS22470 or WP_000414843.1 or IGG_RS12200 or WP_000726549.1.